One subsystem of AGORA2 Escherichia coli MS 124 1, a genome-scale metabolic model of Escherichia coli MS 124 1, version 2.01: 10 reactions and 23 genes.

1. Alanyl Aminopeptidase (Cys-Gly), EC 3.4.11.1, 3.4.11.2, 3.4.11.23, 3.4.13.-, 3.4.13.18
   L-cysteinylglycine + H2O → L-cysteine + Glycine  (cytosol)
   Genes: (HMPREF9347_RS08690 or WP_001018194.1) or HMPREF9347_RS11360 or HMPREF9347_RS11075 or HMPREF9347_RS20880 or HMPREF9347_RS22780 or HMPREF9347_RS16045 or (WP_000133574.1 or HMPREF9347_RS19070) or (HMPREF9347_RS09495 or HMPREF9347_RS16045)

2. Gamma-Glutamylcysteine Synthetase, EC 6.3.2.2
   ATP + L-cysteine + L-glutamate → ADP + gamma-L-Glutamyl-L-cysteine + H+ + phosphate  (cytosol)
   Genes: WP_000611802.1 or WP_001130654.1 or HMPREF9347_RS08145

3. Glutathione Synthetase, EC 6.3.2.3
   ATP + gamma-L-Glutamyl-L-cysteine + Glycine → ADP + Reduced glutathione + H+ + phosphate  (cytosol)
   Genes: WP_000593273.1 or HMPREF9347_RS04160

4. Glutathione: 15-HPETE oxidoreductase
   15(S)-HPETE(1-) + 2 Reduced glutathione ⇌ Oxidized glutathione + H2O + (15S)-15-Hydroxy-5,8,11-cis-13-trans-eicosatetraenoate  (cytosol)
   Genes: HMPREF9347_RS03220 or WP_001154183.1

5. glutathione disulfide reductase, EC 1.8.1.7
   2 Reduced glutathione + NADP+ ⇌ Oxidized glutathione + H+ + NADPH  (cytosol)
   Genes: HMPREF9347_RS10745 or WP_000160808.1

6. Glutathione Peroxidase, EC 1.11.1.9
   2 Reduced glutathione + Hydrogen peroxide → Oxidized glutathione + 2 H2O  (cytosol)
   Genes: (HMPREF9347_RS03220 or WP_001154183.1) or (WP_001154183.1 or HMPREF9347_RS03220)

7. 5-Oxoproline Amidohydrolase (ATP-Hydrolysing) (Ir), EC 3.5.2.9
   5-oxoprolinate + ATP + 2 H2O → ADP + L-glutamate + H+ + phosphate  (cytosol)
   Genes: HMPREF9347_RS04210 or WP_000105566.1

8. (5-Glutamyl)-peptide:amino-acid 5-glutamyltransferase, EC 2.3.2.2
   L-3-Cyanoalanine + L-glutamate + H+ ⇌ gamma-Glutamyl-beta-cyanoalanine + H2O  (cytosol)
   Genes: WP_000595084.1 or HMPREF9347_RS21430

9. (5-Glutamyl)-peptide:amino-acid 5-glutamyltransferase, EC 2.3.2.2
   L-3-Cyanoalanine + L-glutamate + 2 H+ → gamma-Glutamyl-3-aminopropiononitrile + CO2 + H2O  (cytosol)
   Genes: WP_000595084.1 or HMPREF9347_RS21430

10. Gamma-glutamyltransferase, EC 2.3.2.2
   L-cysteinylglycine + L-glutamate → Reduced glutathione + H2O  (cytosol)
   Genes: WP_000595084.1 or HMPREF9347_RS21430

Subsystem: Glutathione metabolism